Peroxisomal trasnport in Komagataella pastoris
Subsystem of Pichia pastoris (Schwebus/DTU_Biobuilders_2021), a genome-scale metabolic model of Komagataella pastoris. It holds 4 reactions.

1. Pyruvate peroxisomal transport (r1327)
   Pyruvate [peroxisome] → Pyruvate_C3H4O3 [cytosol]

2. NH3 peroxisomal transport (r1328)
   NH3 [peroxisome] → NH3_NH3 [cytosol]

3. (S)-Malate peroxisomal transport (r1329)
   (S)-Malate_C4H6O5 [peroxisome] + H+_H [peroxisome] ⇌ (S)-Malate_C4H6O5 [cytosol]

4. Oxaloacetate peroxisomal transport (r1330)
   Oxaloacetate_C4H4O5 [cytosol] + H+_H [peroxisome] ⇌ Oxaloacetate_C4H4O5 [peroxisome]